Purine and Pyrimidine Biosynthesis in Fusobacterium perfoetens ATCC 29250
Subsystem of EMBL GEMs Fusobacterium perfoetens ATCC 29250, a genome-scale metabolic model of Fusobacterium perfoetens ATCC 29250. It holds 22 reactions and 21 genes.
The model file names no subsystems; reactions are grouped by the subsystem or pathway that their identifiers have in BiGG, VMH, KEGG or MetaCyc, so a group may be only a fragment of its pathway.

1. Adenylosuccinate synthase (ADSS), EC 6.3.4.4
   L-Aspartate + GTP + IMP → N6-(1,2-Dicarboxyethyl)-AMP + GDP + 2 H+ + Phosphate  (cytosol)
   Genes: T364_RS0104260 [WP_027128488_1]

2. Adenylsuccinate lyase (ADSL1r), EC 4.3.2.2
   N6-(1,2-Dicarboxyethyl)-AMP ⇌ AMP + Fumarate  (cytosol)
   Genes: purB [WP_027128487_1]

3. Adenylosuccinate lyase (ADSL2r), EC 4.3.2.2
   (S)-2-[5-Amino-1-(5-phospho-D-ribosyl)imidazole-4-carboxamido]succinate ⇌ 5-Amino-1-(5-Phospho-D-ribosyl)imidazole-4-carboxamide + Fumarate  (cytosol)
   Genes: purB [WP_027128487_1]

4. Phosphoribosylaminoimidazolecarboxamide formyltransferase (AICART), EC 2.1.2.3
   10-Formyltetrahydrofolate + 5-Amino-1-(5-Phospho-D-ribosyl)imidazole-4-carboxamide ⇌ 5-Formamido-1-(5-phospho-D-ribosyl)imidazole-4-carboxamide + 5,6,7,8-Tetrahydrofolate  (cytosol)
   Genes: purH [WP_027128355_1]

5. Phosphoribosylglycinamide formyltransferase (GARFT), EC 2.1.2.2
   10-Formyltetrahydrofolate + N1-(5-Phospho-D-ribosyl)glycinamide ⇌ N2-Formyl-N1-(5-phospho-D-ribosyl)glycinamide + H+ + 5,6,7,8-Tetrahydrofolate  (cytosol)
   Genes: purN [WP_027128356_1]

6. Phosphoribosylformylglycinamidine synthase (PRFGS), EC 6.3.5.3
   ATP + N2-Formyl-N1-(5-phospho-D-ribosyl)glycinamide + L-Glutamine + H2O → ADP + 2-(Formamido)-N1-(5-phospho-D-ribosyl)acetamidine + L-Glutamate + H+ + Phosphate  (cytosol)
   Genes: T364_RS0103535 [WP_027128358_1]

7. Phosphoribosylaminoimidazole carboxylase (AIRC2), EC 6.3.4.18
   5-amino-1-(5-phospho-D-ribosyl)imidazole + ATP + Bicarbonate → 5-phosphoribosyl-5-carboxyaminoimidazole + ADP + H+ + Phosphate  (cytosol)
   Genes: purK [WP_035945295_1]

8. Phosphoribosylaminoimidazole carboxylase (mutase rxn) (AIRC3), EC 5.4.99.18
   5-amino-1-(5-phospho-D-ribosyl)imidazole-4-carboxylate ⇌ 5-phosphoribosyl-5-carboxyaminoimidazole  (cytosol)
   Genes: WP_027128360.1

9. Aspartate carbamoyltransferase (ASPCT), EC 2.1.3.2
   L-Aspartate + Carbamoyl phosphate → N-Carbamoyl-L-aspartate + H+ + Phosphate  (cytosol)
   Genes: pyrB [WP_027127782_1]

10. Dihydroorotase (DHORTS), EC 3.5.2.3
   (S)-Dihydroorotate + H2O ⇌ N-Carbamoyl-L-aspartate + H+  (cytosol)
   Genes: T364_RS0100385 [WP_027127786_1] or T364_RS0107830 [WP_027129085_1]

11. CTP synthase (glutamine) (CTPS2), EC 6.3.4.2
   ATP + L-Glutamine + H2O + UTP → ADP + CTP + L-Glutamate + 2 H+ + Phosphate  (cytosol)
   Genes: T364_RS0105300 [WP_035945418_1]

12. Dihydroorotic acid (menaquinone-8) (DHORD5)
   (S)-Dihydroorotate + Menaquinone 8 → Menaquinol 8 + Orotate  (cytosol)
   Genes: T364_RS0100370 [WP_027127783_1] and T364_RS0100375 [WP_027127784_1]

13. Orotate phosphoribosyltransferase (ORPT), EC 2.4.2.10
   Orotidine 5'-phosphate + Diphosphate ⇌ Orotate + 5-Phospho-alpha-D-ribose 1-diphosphate  (cytosol)
   Genes: pyrE [WP_027127787_1]

14. Glutamine phosphoribosyldiphosphate amidotransferase (GLUPRT), EC 2.4.2.14
   L-Glutamine + H2O + 5-Phospho-alpha-D-ribose 1-diphosphate → L-Glutamate + Diphosphate + 5-Phospho-beta-D-ribosylamine  (cytosol)
   Genes: purF [WP_035945346_1]

15. Phosphoribosylglycinamide synthase (PRAGSr), EC 6.3.4.13
   ATP + Glycine + 5-Phospho-beta-D-ribosylamine ⇌ ADP + N1-(5-Phospho-D-ribosyl)glycinamide + H+ + Phosphate  (cytosol)
   Genes: purD [WP_027128354_1]

16. Dihydoorotic acid dehydrogenase  irreversible (DHORDi), EC 1.3.99.11
   (S)-Dihydroorotate + O2 → Hydrogen peroxide + Orotate  (cytosol)
   Genes: T364_RS0100370 [WP_027127783_1] and T364_RS0100375 [WP_027127784_1]

17. IMP dehydrogenase (IMPD), EC 1.1.1.205
   H2O + IMP + NAD+ → H+ + NADH + Xanthosine 5'-phosphate  (cytosol)
   Genes: guaB [WP_027128353_1]

18. GMP synthase (GMPS), EC 6.3.5.2
   ATP + Ammonium + Xanthosine 5'-phosphate → AMP + GMP + 2 H+ + Diphosphate  (cytosol)
   Genes: guaA [WP_027127910_1]

19. Guanylate kinase  GMPdATP (GK2), EC 2.7.4.8
   DATP + GMP ⇌ DADP + GDP  (cytosol)
   Genes: gmk [WP_027128404_1]

20. GMP synthase (GMPS2), EC 6.3.5.2
   ATP + L-Glutamine + H2O + Xanthosine 5'-phosphate → AMP + L-Glutamate + GMP + 2 H+ + Diphosphate  (cytosol)
   Genes: guaA [WP_027127910_1]

21. Orotidine-5'-phosphate decarboxylase (OMPDC), EC 4.1.1.23
   H+ + Orotidine 5'-phosphate → CO2 + UMP  (cytosol)
   Genes: pyrF [WP_027127785_1]

22. Phosphoribosylaminoimidazolesuccinocarboxamide synthase (PRASCSi), EC 6.3.2.6
   5-amino-1-(5-phospho-D-ribosyl)imidazole-4-carboxylate + L-Aspartate + ATP → (S)-2-[5-Amino-1-(5-phospho-D-ribosyl)imidazole-4-carboxamido]succinate + ADP + H+ + Phosphate  (cytosol)
   Genes: purC [WP_027128486_1]

Genes: purB, T364_RS0104260, purH, purK, WP_027128360.1, pyrB, T364_RS0105300, T364_RS0100370, T364_RS0100375, T364_RS0100385, T364_RS0107830, purN, gmk, purF, guaA, guaB, pyrF, pyrE, purD, purC, T364_RS0103535